Organism: Rattus norvegicus
Category: Metabolite Pathway / Metabolic
Propagated by homology from PW016141

Description:
Phosphatidylethanolamines (PE) are a class of phospholipids that incorporate a phosphoric acid headgroup into a diacylglycerol backbone. They are the second most abundant phospholipid in eukaryotic cell membranes, and contrary to phosphatidylcholine, it is concentrated with phosphatidylserine in the cell membrane's inner leaflet. In the visualization, all enzymes that are dark green in colour are membrane-localized. The first pathway synthesizes phosphatidylethanolamine from ethanolamine via the Kennedy pathway. First, the cytosol-localized enzyme choline/ethanolamine kinase catalyzes the conversion of choline into phosphocholine. Second, choline-phosphate cytidylyltransferase, localized to the endoplasmic reticulum membrane, catalyzes the conversion of phosphocholine to CDP-choline. Last, choline/ethanolaminephosphotransferase catalyzes phosphatidylcholine biosynthesis from CDP-choline. It requires either magnesium or manganese ions as cofactors. Phosphatidylethanolamine is also synthesized from phosphatidylserine at the mitochondrial inner membrane by phosphatidylserine decarboxylase. Phosphatidylserine, itself, is synthesized using a base-exchange reaction with phosphatidylcholine. This reaction is catalyzed by phosphatidylserine synthase which is located in the endoplasmic reticulum membrane.

Reactions and transport:
1. PC(18:1(9Z)/18:4(6Z,9Z,12Z,15Z)) + L-Serine => Choline + PS(18:1(9Z)/18:4(6Z,9Z,12Z,15Z)); catalyst: Phosphatidylserine synthase 1 (Ptdss1); EC 2.7.8.-
2. Transport: PS(18:1(9Z)/18:4(6Z,9Z,12Z,15Z)) [Endoplasmic Reticulum Membrane] => PS(18:1(9Z)/18:4(6Z,9Z,12Z,15Z)) [Mitochondrial Inner Membrane]
3. PS(18:1(9Z)/18:4(6Z,9Z,12Z,15Z)) => PE(18:1(9Z)/18:4(6Z,9Z,12Z,15Z)) + Carbon dioxide; catalyst: Phosphatidylserine decarboxylase proenzyme, mitochondrial (Pisd)
4. Transport: PE(18:1(9Z)/18:4(6Z,9Z,12Z,15Z)) [Endoplasmic Reticulum Membrane] => PE(18:1(9Z)/18:4(6Z,9Z,12Z,15Z)) [Mitochondrial Inner Membrane]
5. Ethanolamine + Adenosine triphosphate => Adenosine diphosphate + Hydrogen Ion + O-Phosphoethanolamine; catalyst: Choline/ethanolamine kinase (Chka); EC 2.7.1.82
6. Cytidine triphosphate + O-Phosphoethanolamine => CDP-Ethanolamine + Pyrophosphate; catalyst: Ethanolamine-phosphate cytidylyltransferase (Pcyt2); EC 2.7.7.14
7. CDP-Ethanolamine + DG(18:1(9Z)/18:4(6Z,9Z,12Z,15Z)/0:0) => Cytidine monophosphate + PE(18:1(9Z)/18:4(6Z,9Z,12Z,15Z)); catalyst: Cholinephosphotransferase 1 (Chpt1)

Linked pathways:
Phosphatidylcholine Biosynthesis via PC(18:1(9Z)/18:4(6Z,9Z,12Z,15Z))

Proteins:
Phosphatidylserine decarboxylase proenzyme, mitochondrial (Pisd, D3ZAW2); Phosphatidylserine synthase 1 (Ptdss1, Q5PQL5); Ethanolamine-phosphate cytidylyltransferase (Pcyt2, O88637); Choline kinase alpha (Chka, Q01134); Cholinephosphotransferase 1 (Chpt1, Q66H21)

Metabolites:
Adenosine diphosphate; Adenosine triphosphate; CDP-Ethanolamine; Carbon dioxide; Choline; Cytidine monophosphate; Cytidine triphosphate; DG(18:1(9Z)/18:4(6Z,9Z,12Z,15Z)/0:0); Ethanolamine; Hydrogen Ion; L-Serine; O-Phosphoethanolamine; PC(18:1(9Z)/18:4(6Z,9Z,12Z,15Z)); PE(18:1(9Z)/18:4(6Z,9Z,12Z,15Z)); PS(18:1(9Z)/18:4(6Z,9Z,12Z,15Z)); Pyrophosphate

References:
PMID 15057822, PMID 15632090, PMID 22673903, PMID 15489334, PMID 6862014, PMID 2618245

Pathway: Phosphatidylethanolamine Biosynthesis PE(18:1(9Z)/18:4(6Z,9Z,12Z,15Z)) (SMP0087666, PW088685)